Mada85 (Talon-Jost/SynCom): linoleate biosynthesis II (animals)
Organism: an organism or community that the file does not name
33 reactions and 5 genes.

1. Butanoate:CoA ligase (AMP-forming), EC 6.2.1.2, 6.2.1.3
   ATP + CoA + Butyrate -> PPi + H+ + AMP + Butyryl-CoA  (cytosol)
   Genes: gnl_DSMZ_unitig_0_quiver_consensus_1211454_1209952 or gnl_DSMZ_unitig_0_quiver_consensus_3286483_3284906 or gnl_DSMZ_unitig_0_quiver_consensus_3289985_3288405 or gnl_DSMZ_unitig_0_quiver_consensus_516706_518142 or gnl_DSMZ_unitig_0_quiver_consensus_912892_911357

2. Palmitate:CoA ligase (AMP-forming), EC 6.2.1.2, 6.2.1.3
   ATP + CoA + Palmitate -> PPi + H+ + AMP + Palmitoyl-CoA  (cytosol)
   Genes: gnl_DSMZ_unitig_0_quiver_consensus_1211454_1209952 or gnl_DSMZ_unitig_0_quiver_consensus_3286483_3284906 or gnl_DSMZ_unitig_0_quiver_consensus_3289985_3288405 or gnl_DSMZ_unitig_0_quiver_consensus_516706_518142 or gnl_DSMZ_unitig_0_quiver_consensus_912892_911357

3. FACOAL140(ISO), EC 6.2.1.2, 6.2.1.3
   ATP + CoA + fa1 -> PPi + AMP + fa1coa  (cytosol)
   Genes: gnl_DSMZ_unitig_0_quiver_consensus_1211454_1209952 or gnl_DSMZ_unitig_0_quiver_consensus_3286483_3284906 or gnl_DSMZ_unitig_0_quiver_consensus_3289985_3288405 or gnl_DSMZ_unitig_0_quiver_consensus_516706_518142 or gnl_DSMZ_unitig_0_quiver_consensus_912892_911357

4. FACOAL150(anteiso), EC 6.2.1.2, 6.2.1.3
   ATP + CoA + fa4 -> PPi + AMP + fa4coa  (cytosol)
   Genes: gnl_DSMZ_unitig_0_quiver_consensus_1211454_1209952 or gnl_DSMZ_unitig_0_quiver_consensus_3286483_3284906 or gnl_DSMZ_unitig_0_quiver_consensus_3289985_3288405 or gnl_DSMZ_unitig_0_quiver_consensus_516706_518142 or gnl_DSMZ_unitig_0_quiver_consensus_912892_911357

5. FACOAL150(ISO), EC 6.2.1.2, 6.2.1.3
   ATP + CoA + fa3 -> PPi + AMP + fa3coa  (cytosol)
   Genes: gnl_DSMZ_unitig_0_quiver_consensus_1211454_1209952 or gnl_DSMZ_unitig_0_quiver_consensus_3286483_3284906 or gnl_DSMZ_unitig_0_quiver_consensus_3289985_3288405 or gnl_DSMZ_unitig_0_quiver_consensus_516706_518142 or gnl_DSMZ_unitig_0_quiver_consensus_912892_911357

6. FACOAL160(ISO), EC 6.2.1.2, 6.2.1.3
   ATP + CoA + fa6 -> PPi + AMP + fa6coa  (cytosol)
   Genes: gnl_DSMZ_unitig_0_quiver_consensus_1211454_1209952 or gnl_DSMZ_unitig_0_quiver_consensus_3286483_3284906 or gnl_DSMZ_unitig_0_quiver_consensus_3289985_3288405 or gnl_DSMZ_unitig_0_quiver_consensus_516706_518142 or gnl_DSMZ_unitig_0_quiver_consensus_912892_911357

7. FACOAL170(anteiso), EC 6.2.1.2, 6.2.1.3
   ATP + CoA + fa12 -> PPi + AMP + fa12coa  (cytosol)
   Genes: gnl_DSMZ_unitig_0_quiver_consensus_1211454_1209952 or gnl_DSMZ_unitig_0_quiver_consensus_3286483_3284906 or gnl_DSMZ_unitig_0_quiver_consensus_3289985_3288405 or gnl_DSMZ_unitig_0_quiver_consensus_516706_518142 or gnl_DSMZ_unitig_0_quiver_consensus_912892_911357

8. FACOAL170(ISO), EC 6.2.1.2, 6.2.1.3
   ATP + CoA + fa11 -> PPi + AMP + fa11coa  (cytosol)
   Genes: gnl_DSMZ_unitig_0_quiver_consensus_1211454_1209952 or gnl_DSMZ_unitig_0_quiver_consensus_3286483_3284906 or gnl_DSMZ_unitig_0_quiver_consensus_3289985_3288405 or gnl_DSMZ_unitig_0_quiver_consensus_516706_518142 or gnl_DSMZ_unitig_0_quiver_consensus_912892_911357

9. acyl-coenzyme A ligase, EC 6.2.1.2, 6.2.1.3
   ATP + CoA + Myristic acid -> PPi + H+ + AMP + Myristoyl-CoA  (cytosol)
   Genes: gnl_DSMZ_unitig_0_quiver_consensus_1211454_1209952 or gnl_DSMZ_unitig_0_quiver_consensus_3286483_3284906 or gnl_DSMZ_unitig_0_quiver_consensus_3289985_3288405 or gnl_DSMZ_unitig_0_quiver_consensus_516706_518142 or gnl_DSMZ_unitig_0_quiver_consensus_912892_911357

10. fatty-acid-CoA ligase (decanoate transport via vectoral Co-A coupling), EC 6.2.1.2, 6.2.1.3
   ATP [cytosol] + CoA [cytosol] + H+ [extracellular space] + Decanoate [extracellular space] -> PPi [cytosol] + 2 H+ [cytosol] + AMP [cytosol] + Decanoyl-CoA [cytosol]
   Genes: gnl_DSMZ_unitig_0_quiver_consensus_1211454_1209952 or gnl_DSMZ_unitig_0_quiver_consensus_3286483_3284906 or gnl_DSMZ_unitig_0_quiver_consensus_3289985_3288405 or gnl_DSMZ_unitig_0_quiver_consensus_516706_518142 or gnl_DSMZ_unitig_0_quiver_consensus_912892_911357

11. fatty-acid-CoA ligase (dodecanoate transport via vectoral Co-A coupling), EC 6.2.1.2, 6.2.1.3
   ATP [cytosol] + CoA [cytosol] + H+ [extracellular space] + ddca [extracellular space] -> PPi [cytosol] + 2 H+ [cytosol] + AMP [cytosol] + Lauroyl-CoA [cytosol]
   Genes: gnl_DSMZ_unitig_0_quiver_consensus_1211454_1209952 or gnl_DSMZ_unitig_0_quiver_consensus_3286483_3284906 or gnl_DSMZ_unitig_0_quiver_consensus_3289985_3288405 or gnl_DSMZ_unitig_0_quiver_consensus_516706_518142 or gnl_DSMZ_unitig_0_quiver_consensus_912892_911357

12. fatty-acid-CoA ligase (tetradecanoate transport via vectoral Co-A coupling), EC 6.2.1.2, 6.2.1.3
   ATP [cytosol] + CoA [cytosol] + H+ [extracellular space] + Myristic acid [extracellular space] -> PPi [cytosol] + 2 H+ [cytosol] + AMP [cytosol] + Myristoyl-CoA [cytosol]
   Genes: gnl_DSMZ_unitig_0_quiver_consensus_1211454_1209952 or gnl_DSMZ_unitig_0_quiver_consensus_3286483_3284906 or gnl_DSMZ_unitig_0_quiver_consensus_3289985_3288405 or gnl_DSMZ_unitig_0_quiver_consensus_516706_518142 or gnl_DSMZ_unitig_0_quiver_consensus_912892_911357

13. fatty-acid-CoA ligase (tetradecenoate transport via vectoral Co-A coupling), EC 6.2.1.2, 6.2.1.3
   ATP [cytosol] + CoA [cytosol] + H+ [extracellular space] + tetradecenoate [extracellular space] -> PPi [cytosol] + H+ [cytosol] + AMP [cytosol] + Tetradecenoyl-CoA [cytosol]
   Genes: gnl_DSMZ_unitig_0_quiver_consensus_1211454_1209952 or gnl_DSMZ_unitig_0_quiver_consensus_3286483_3284906 or gnl_DSMZ_unitig_0_quiver_consensus_3289985_3288405 or gnl_DSMZ_unitig_0_quiver_consensus_516706_518142 or gnl_DSMZ_unitig_0_quiver_consensus_912892_911357

14. fatty-acid-CoA ligase (hexadecanoate transport via vectoral Co-A coupling), EC 6.2.1.2, 6.2.1.3
   ATP [cytosol] + CoA [cytosol] + H+ [extracellular space] + Palmitate [extracellular space] -> PPi [cytosol] + 2 H+ [cytosol] + AMP [cytosol] + Palmitoyl-CoA [cytosol]
   Genes: gnl_DSMZ_unitig_0_quiver_consensus_1211454_1209952 or gnl_DSMZ_unitig_0_quiver_consensus_3286483_3284906 or gnl_DSMZ_unitig_0_quiver_consensus_3289985_3288405 or gnl_DSMZ_unitig_0_quiver_consensus_516706_518142 or gnl_DSMZ_unitig_0_quiver_consensus_912892_911357

15. fatty-acid-CoA ligase (hexadecenoate transport via vectoral Co-A coupling), EC 6.2.1.2, 6.2.1.3
   ATP [cytosol] + CoA [cytosol] + H+ [extracellular space] + hexadecenoate [extracellular space] -> PPi [cytosol] + H+ [cytosol] + AMP [cytosol] + Hexadecenoyl-CoA [cytosol]
   Genes: gnl_DSMZ_unitig_0_quiver_consensus_1211454_1209952 or gnl_DSMZ_unitig_0_quiver_consensus_3286483_3284906 or gnl_DSMZ_unitig_0_quiver_consensus_3289985_3288405 or gnl_DSMZ_unitig_0_quiver_consensus_516706_518142 or gnl_DSMZ_unitig_0_quiver_consensus_912892_911357

16. fatty-acid-CoA ligase (octadecanoate transport via vectoral Co-A coupling), EC 6.2.1.2, 6.2.1.3
   ATP [cytosol] + CoA [cytosol] + H+ [extracellular space] + ocdca [extracellular space] -> PPi [cytosol] + 2 H+ [cytosol] + AMP [cytosol] + strcoa [cytosol]
   Genes: gnl_DSMZ_unitig_0_quiver_consensus_1211454_1209952 or gnl_DSMZ_unitig_0_quiver_consensus_3286483_3284906 or gnl_DSMZ_unitig_0_quiver_consensus_3289985_3288405 or gnl_DSMZ_unitig_0_quiver_consensus_516706_518142 or gnl_DSMZ_unitig_0_quiver_consensus_912892_911357

17. fatty-acid-CoA ligase (octadecenoate transport via vectoral Co-A coupling), EC 6.2.1.2, 6.2.1.3
   ATP [cytosol] + CoA [cytosol] + H+ [extracellular space] + octadecenoate [extracellular space] -> PPi [cytosol] + H+ [cytosol] + AMP [cytosol] + Octadecenoyl-CoA [cytosol]
   Genes: gnl_DSMZ_unitig_0_quiver_consensus_1211454_1209952 or gnl_DSMZ_unitig_0_quiver_consensus_3286483_3284906 or gnl_DSMZ_unitig_0_quiver_consensus_3289985_3288405 or gnl_DSMZ_unitig_0_quiver_consensus_516706_518142 or gnl_DSMZ_unitig_0_quiver_consensus_912892_911357

18. fatty-acid-CoA ligase (hexanoate transport via vectoral Co-A coupling), EC 6.2.1.2, 6.2.1.3
   ATP [cytosol] + CoA [cytosol] + H+ [extracellular space] + Hexanoate [extracellular space] -> PPi [cytosol] + 2 H+ [cytosol] + AMP [cytosol] + Hexanoyl-CoA [cytosol]
   Genes: gnl_DSMZ_unitig_0_quiver_consensus_1211454_1209952 or gnl_DSMZ_unitig_0_quiver_consensus_3286483_3284906 or gnl_DSMZ_unitig_0_quiver_consensus_3289985_3288405 or gnl_DSMZ_unitig_0_quiver_consensus_516706_518142 or gnl_DSMZ_unitig_0_quiver_consensus_912892_911357

19. fatty-acid-CoA ligase (octanoate transport via vectoral Co-A coupling), EC 6.2.1.2, 6.2.1.3
   ATP [cytosol] + CoA [cytosol] + H+ [extracellular space] + octanoate [extracellular space] -> PPi [cytosol] + 2 H+ [cytosol] + AMP [cytosol] + Octanoyl-CoA [cytosol]
   Genes: gnl_DSMZ_unitig_0_quiver_consensus_1211454_1209952 or gnl_DSMZ_unitig_0_quiver_consensus_3286483_3284906 or gnl_DSMZ_unitig_0_quiver_consensus_3289985_3288405 or gnl_DSMZ_unitig_0_quiver_consensus_516706_518142 or gnl_DSMZ_unitig_0_quiver_consensus_912892_911357

20. octanoyl-CoA ligase, EC 6.2.1.2, 6.2.1.3
   ATP + CoA + octanoate -> PPi + H+ + AMP + Octanoyl-CoA  (cytosol)
   Genes: gnl_DSMZ_unitig_0_quiver_consensus_1211454_1209952 or gnl_DSMZ_unitig_0_quiver_consensus_3286483_3284906 or gnl_DSMZ_unitig_0_quiver_consensus_3289985_3288405 or gnl_DSMZ_unitig_0_quiver_consensus_516706_518142 or gnl_DSMZ_unitig_0_quiver_consensus_912892_911357

21. fatty-acid--CoA ligase (octadecynoate), EC 6.2.1.2, 6.2.1.3
   ATP + CoA + octadecynoate -> PPi + AMP + Octadecynoyl-CoA  (cytosol)
   Genes: gnl_DSMZ_unitig_0_quiver_consensus_1211454_1209952 or gnl_DSMZ_unitig_0_quiver_consensus_3286483_3284906 or gnl_DSMZ_unitig_0_quiver_consensus_3289985_3288405 or gnl_DSMZ_unitig_0_quiver_consensus_516706_518142 or gnl_DSMZ_unitig_0_quiver_consensus_912892_911357

22. acyl-coenzyme A ligase, EC 6.2.1.2, 6.2.1.3
   ATP + CoA + ocdca -> PPi + H+ + AMP + strcoa  (cytosol)
   Genes: gnl_DSMZ_unitig_0_quiver_consensus_1211454_1209952 or gnl_DSMZ_unitig_0_quiver_consensus_3286483_3284906 or gnl_DSMZ_unitig_0_quiver_consensus_3289985_3288405 or gnl_DSMZ_unitig_0_quiver_consensus_516706_518142 or gnl_DSMZ_unitig_0_quiver_consensus_912892_911357

23. acyl-coenzyme A ligase, EC 6.2.1.2, 6.2.1.3
   ATP + CoA + ddca -> PPi + H+ + AMP + Lauroyl-CoA  (cytosol)
   Genes: gnl_DSMZ_unitig_0_quiver_consensus_1211454_1209952 or gnl_DSMZ_unitig_0_quiver_consensus_3286483_3284906 or gnl_DSMZ_unitig_0_quiver_consensus_3289985_3288405 or gnl_DSMZ_unitig_0_quiver_consensus_516706_518142 or gnl_DSMZ_unitig_0_quiver_consensus_912892_911357

24. fatty-acid--CoA ligase (decanoate), peroxisomal, EC 6.2.1.2, 6.2.1.3
   ATP + CoA + Decanoate -> PPi + H+ + AMP + Decanoyl-CoA  (cytosol)
   Genes: gnl_DSMZ_unitig_0_quiver_consensus_1211454_1209952 or gnl_DSMZ_unitig_0_quiver_consensus_3286483_3284906 or gnl_DSMZ_unitig_0_quiver_consensus_3289985_3288405 or gnl_DSMZ_unitig_0_quiver_consensus_516706_518142 or gnl_DSMZ_unitig_0_quiver_consensus_912892_911357

25. fatty-acid--CoA ligase (Iso-C16:1), EC 6.2.1.2, 6.2.1.3
   ATP + CoA + Fatty acid (Iso-C16:1) <-> PPi + H+ + AMP + Iso-C16:1 CoA  (cytosol)
   Genes: gnl_DSMZ_unitig_0_quiver_consensus_1211454_1209952 or gnl_DSMZ_unitig_0_quiver_consensus_3286483_3284906 or gnl_DSMZ_unitig_0_quiver_consensus_3289985_3288405 or gnl_DSMZ_unitig_0_quiver_consensus_516706_518142 or gnl_DSMZ_unitig_0_quiver_consensus_912892_911357

26. fatty-acid--CoA ligase (anteiso-C17:1), EC 6.2.1.2, 6.2.1.3
   ATP + CoA + Fatty acid (Anteiso-C17:1) <-> PPi + H+ + AMP + Anteiso-C17:1 CoA  (cytosol)
   Genes: gnl_DSMZ_unitig_0_quiver_consensus_1211454_1209952 or gnl_DSMZ_unitig_0_quiver_consensus_3286483_3284906 or gnl_DSMZ_unitig_0_quiver_consensus_3289985_3288405 or gnl_DSMZ_unitig_0_quiver_consensus_516706_518142 or gnl_DSMZ_unitig_0_quiver_consensus_912892_911357

27. fatty-acid--CoA ligase (Iso-C17:1), EC 6.2.1.2, 6.2.1.3
   ATP + CoA + Fatty acid (Iso-C17:1) <-> PPi + H+ + AMP + Iso-C17:1 CoA  (cytosol)
   Genes: gnl_DSMZ_unitig_0_quiver_consensus_1211454_1209952 or gnl_DSMZ_unitig_0_quiver_consensus_3286483_3284906 or gnl_DSMZ_unitig_0_quiver_consensus_3289985_3288405 or gnl_DSMZ_unitig_0_quiver_consensus_516706_518142 or gnl_DSMZ_unitig_0_quiver_consensus_912892_911357

28. fatty-acid--CoA ligase (Iso-C14:0), EC 6.2.1.2, 6.2.1.3
   ATP + CoA + fa1 -> PPi + AMP + Iso-C14:0 CoA  (cytosol)
   Genes: gnl_DSMZ_unitig_0_quiver_consensus_1211454_1209952 or gnl_DSMZ_unitig_0_quiver_consensus_3286483_3284906 or gnl_DSMZ_unitig_0_quiver_consensus_3289985_3288405 or gnl_DSMZ_unitig_0_quiver_consensus_516706_518142 or gnl_DSMZ_unitig_0_quiver_consensus_912892_911357

29. fatty-acid--CoA ligase (anteiso-C15:0), EC 6.2.1.2, 6.2.1.3
   ATP + CoA + fa4 -> PPi + AMP + Anteiso-C15:0 CoA  (cytosol)
   Genes: gnl_DSMZ_unitig_0_quiver_consensus_1211454_1209952 or gnl_DSMZ_unitig_0_quiver_consensus_3286483_3284906 or gnl_DSMZ_unitig_0_quiver_consensus_3289985_3288405 or gnl_DSMZ_unitig_0_quiver_consensus_516706_518142 or gnl_DSMZ_unitig_0_quiver_consensus_912892_911357

30. fatty-acid--CoA ligase (Iso-C15:0), EC 6.2.1.2, 6.2.1.3
   ATP + CoA + fa3 -> PPi + AMP + Iso-C15:0 CoA  (cytosol)
   Genes: gnl_DSMZ_unitig_0_quiver_consensus_1211454_1209952 or gnl_DSMZ_unitig_0_quiver_consensus_3286483_3284906 or gnl_DSMZ_unitig_0_quiver_consensus_3289985_3288405 or gnl_DSMZ_unitig_0_quiver_consensus_516706_518142 or gnl_DSMZ_unitig_0_quiver_consensus_912892_911357

31. fatty-acid--CoA ligase (Iso-C16:0), EC 6.2.1.2, 6.2.1.3
   ATP + CoA + fa6 -> PPi + AMP + Iso-C16:0 CoA  (cytosol)
   Genes: gnl_DSMZ_unitig_0_quiver_consensus_1211454_1209952 or gnl_DSMZ_unitig_0_quiver_consensus_3286483_3284906 or gnl_DSMZ_unitig_0_quiver_consensus_3289985_3288405 or gnl_DSMZ_unitig_0_quiver_consensus_516706_518142 or gnl_DSMZ_unitig_0_quiver_consensus_912892_911357

32. fatty-acid--CoA ligase (Iso-C17:0), EC 6.2.1.2, 6.2.1.3
   ATP + CoA + fa11 -> PPi + AMP + Iso-C17:0 CoA  (cytosol)
   Genes: gnl_DSMZ_unitig_0_quiver_consensus_1211454_1209952 or gnl_DSMZ_unitig_0_quiver_consensus_3286483_3284906 or gnl_DSMZ_unitig_0_quiver_consensus_3289985_3288405 or gnl_DSMZ_unitig_0_quiver_consensus_516706_518142 or gnl_DSMZ_unitig_0_quiver_consensus_912892_911357

33. acyl coa transferase (c18:1(c9)), EC 6.2.1.2, 6.2.1.3
   ATP + CoA + Oleate -> PPi + H+ + AMP + cis-octadec-9-enoyl-coa  (cytosol)
   Genes: gnl_DSMZ_unitig_0_quiver_consensus_1211454_1209952 or gnl_DSMZ_unitig_0_quiver_consensus_3286483_3284906 or gnl_DSMZ_unitig_0_quiver_consensus_3289985_3288405 or gnl_DSMZ_unitig_0_quiver_consensus_516706_518142 or gnl_DSMZ_unitig_0_quiver_consensus_912892_911357